Tryptophan metabolism - Bacillus thuringiensis serovar thuringiensis IS5056
KEGG pathway btht00380
Organism: Bacillus thuringiensis serovar thuringiensis IS5056 (Prokaryotes > Bacteria > Bacilli > Bacillus)
Derived from the reference map by orthology, which does not show that the pathway is active here.
Only part of this genome's gene assignments is listed here.
Class: Metabolism > Amino acid metabolism

Reactions:
  L-Formylkynurenine => L-Kynurenine. L-Formylkynurenine + H2O <=> Formate + L-Kynurenine (R01959, EC 3.5.1.9). Catalysed by arylformamidase: H175_ch2797.
  3-Hydroxyanthranilate => Cinnavalininate. 2 3-Hydroxyanthranilate + 4 Oxygen <=> Cinnavalininate + 2 Superoxide + 2 Hydrogen peroxide + 2 H+ (R02670, EC 1.11.1.6). Catalysed by catalase: H175_ch0826, H175_ch1105, H175_ch3056, H175_ch4882.
  Indole-3-acetaldehyde => Indole-3-acetate. Indole-3-acetaldehyde + NAD+ + H2O <=> Indole-3-acetate + NADH + H+ (R02678, EC 1.2.1.3). Catalysed by aldehyde dehydrogenase (NAD+): H175_ch1230, H175_ch2874, H175_ch3556.
  (Indol-3-yl)acetamide => Indole-3-acetate. (Indol-3-yl)acetamide + H2O <=> Indole-3-acetate + Ammonia (R03096, EC 3.5.1.4). Catalysed by amidase: H175_ch1898, H175_ch2041, H175_ch2567.
  Formylanthranilate => Anthranilate. Formylanthranilate + H2O <=> Formate + Anthranilate (R00988, EC 3.5.1.9). Catalysed by arylformamidase: H175_ch2797.
  3-Hydroxykynurenamine => 4,8-Dihydroxyquinoline. 3-Hydroxykynurenamine + Oxygen <=> 4,8-Dihydroxyquinoline + Ammonia + Hydrogen peroxide (R04907, EC 1.4.3.4). Catalysed by monoamine oxidase: H175_ch1902, H175_ch1997.
  2-Oxoadipate => Glutaryl-CoA. 2-Oxoadipate + CoA + NAD+ <=> Glutaryl-CoA + CO2 + NADH + H+ (R01933, EC 1.2.1.-). Catalysed by dihydrolipoyl dehydrogenase: H175_ch2814, H175_ch4037, H175_ch4245; 2-oxoglutarate dehydrogenase E2 component (dihydrolipoamide succinyltransferase): H175_ch1206.
  Acetoacetyl-CoA => Acetyl-CoA. 2 Acetyl-CoA <=> CoA + Acetoacetyl-CoA (R00238, EC 2.3.1.9). Catalysed by acetyl-CoA C-acetyltransferase: H175_ch3632, H175_ch4095, H175_ch5473.
  5-Hydroxy-N-formylkynurenine => 5-Hydroxykynurenine. 5-Hydroxy-N-formylkynurenine + H2O <=> 5-Hydroxykynurenine + Formate (R04911, EC 3.5.1.9). Catalysed by arylformamidase: H175_ch2797.
  5-Hydroxykynurenamine => 4,6-Dihydroxyquinoline. 5-Hydroxykynurenamine + H2O + Oxygen <=> 4,6-Dihydroxyquinoline + Ammonia + Hydrogen peroxide + H2O (R04908, EC 1.4.3.4). Catalysed by monoamine oxidase: H175_ch1902, H175_ch1997.
  Serotonin => 5-Hydroxyindoleacetaldehyde. Serotonin + H2O + Oxygen <=> 5-Hydroxyindoleacetaldehyde + Ammonia + Hydrogen peroxide (R02908, EC 1.4.3.4). Catalysed by monoamine oxidase: H175_ch1902, H175_ch1997.
  5-Hydroxyindoleacetaldehyde => 5-Hydroxyindoleacetate. 5-Hydroxyindoleacetaldehyde + NAD+ + H2O <=> 5-Hydroxyindoleacetate + H+ + NADH (R04903, EC 1.2.1.3). Catalysed by aldehyde dehydrogenase (NAD+): H175_ch1230, H175_ch2874, H175_ch3556.
  Tryptamine => Indole-3-acetaldehyde. Tryptamine + H2O + Oxygen <=> Indole-3-acetaldehyde + Ammonia + Hydrogen peroxide (R02173, EC 1.4.3.4). Catalysed by monoamine oxidase: H175_ch1902, H175_ch1997.
